One subsystem of AGORA2 Helicobacter pylori UM066, a genome-scale metabolic model of Helicobacter pylori UM066, version 2.01: 8 reactions and 7 genes.
Reactions are grouped by the subsystem they have in other AGORA2 strains.

reaction | equation | compartment | EC | gene rule | PMID
ATP synthase (four protons for one ATP), periplasmatic | ADP [cytoplasm] + 4 H+ [periplasm] + phosphate [cytoplasm] -> ATP [cytoplasm] + H2O [cytoplasm] + 3 H+ [cytoplasm] | several | - | - | -
cytochrome-c oxidase (2 protons) | 2 Ferrocytochrome C + 2 H+ + 0.5 O2 -> 2 Ferricytochrome c + H2O | cytoplasm | 1.9.3.1 | N201_RS13280 or N201_RS13285 or N201_RS13290 or N201_RS13295 | -
cytochrome oxidase bd (menaquinol-8: 2 protons), periplasmatic | 2 H+ [cytoplasm] + Menaquinol 8 [cytoplasm] + 0.5 O2 [cytoplasm] -> H2O [cytoplasm] + 2 H+ [periplasm] + Menaquinone 8 [cytoplasm] | several | - | - | -
cytochrome oxidase bd (ubiquinol-8: 2 protons), periplasmatic | 2 H+ [cytoplasm] + 0.5 O2 [cytoplasm] + Ubiquinol-8 [cytoplasm] -> H2O [cytoplasm] + 2 H+ [periplasm] + Ubiquinone-8 [cytoplasm] | several | - | - | -
Fe2 NAD oxidoreductase | 2 Fe2+ + H+ + NAD+ <-> 2 Fe3+ + NADH | cytoplasm | - | N201_RS09520 | -
flavin reductase (NAD) | H+ + NADH + Riboflavin -> NAD+ + Reduced riboflavin | cytoplasm | 1.5.1.36, 1.5.1.41 | N201_RS16345 | -
NADH dehydrogenase (ubiquinone-8 & 3.5 protons), periplasmatic | 4.5 H+ [cytoplasm] + NADH [cytoplasm] + Ubiquinone-8 [cytoplasm] -> 3.5 H+ [periplasm] + NAD+ [cytoplasm] + Ubiquinol-8 [cytoplasm] | several | - | - | -
sn-glycerol 3-phosphate:quinone oxidoreductase | Glycerol 3-phosphate + Chinone <-> Dihydroxyacetone phosphate + Hydroquinone | cytoplasm | - | WP_015642586.1 | -

Subsystem: Respiration